One subsystem of AGORA2 Bacillus cereus VD118, a genome-scale metabolic model of Bacillus cereus VD118, version 2.01: 3 reactions and 2 genes.

- alpha,beta-Dihydroxyethyl-ThDP + formaldehyde <=> glycerone + H+ + Thiamine diphosphate in the cytosol. alpha,beta-Dihydroxyethyl-TPP:formaldehyde glycolaldehydetransferase, encoded by WP_016106128.1.
- formaldehyde + D-xylulose 5-phosphate(2-) <=> glycerone + Glyceraldehyde 3-phosphate in the cytosol. D-Xylulose-5-phosphate:formaldehyde glycolaldehydetransferase, encoded by WP_016106128.1.
- 5,10-Methylenetetrahydromethanopterin + NADP+ <=> 5,10-Methenyl-5,6,7,8-tetrahydromethanopterin + NADPH in the cytosol. 5,10-Methylenetetrahydromethanopterin: NADP+ Oxidoreductase, encoded by WP_002159489.1.

Genes: WP_016106128.1, WP_002159489.1

Subsystem: Methane metabolism